One subsystem of TRUNC_050 (petemeng/metagenomics-best-practices), a genome-scale metabolic model of an organism or community that the file does not name: 3 reactions.

1. L-Leucine:2-oxoglutarate aminotransferase, EC 2.6.1.42
   2-Oxoglutarate + L-Leucine ⇌ L-Glutamate + 4MOP  (cytosol)
   KEGG R01090; MetaNetX MNXR96229

2. L-Valine:2-oxoglutarate aminotransferase, EC 2.6.1.42
   2-Oxoglutarate + L-Valine ⇌ L-Glutamate + 3-Methyl-2-oxobutanoate  (cytosol)
   KEGG R01214; MetaNetX MNXR96230

3. L-Isoleucine:2-oxoglutarate aminotransferase, EC 2.6.1.42
   2-Oxoglutarate + L-Isoleucine ⇌ L-Glutamate + 3MOP  (cytosol)
   KEGG R02199; MetaNetX MNXR96228

Subsystem: PWY-8184